Organism: Rattus norvegicus
Category: Metabolic

Summary
A triglyceride (TG, triacylglycerol, TAG, or triacylglyceride) is an ester derived from glycerol and three fatty acids. Triglycerides are the main constituents of body fat in humans and other animals, as well as vegetable fat. They are also present in the blood to enable the bidirectional transference of adipose fat and blood glucose from the liver, and are a major component of human skin oils (Wikipedia). De novo biosynthesis of triglycerides is also known as the phosphatidic acid pathway, and it is mainly associated with the liver and adipose tissue. All membrane-localized enzymes are coloured dark green in the image. First, dihydroxyacetone phosphate (or glycerone phosphate) from glycolysis is used by the cytosolic enzyme glycerol-3-phosphate dehydrogenase [NAD(+)] to synthesize sn-glycerol 3-phosphate. Second, the mitochondrial outer membrane enzyme glycerol-3-phosphate acyltransferase esterifies an acyl-group to the sn-1 position of sn-glycerol 3-phosphate to form 1-acyl-sn-glycerol 3-phosphate (lysophosphatidic acid or LPA). The next three steps are localized to the endoplasmic reticulum membrane. The enzyme 1-acyl-sn-glycerol-3-phosphate acyltransferase converts LPA into phosphatidic acid (1,2-diacyl-sn-glycerol 3-phosphate) by esterifying an acyl-group to the sn-2 position of the glycerol backbone. Next, magnesium-dependent phosphatidate phosphatase catalyzes the conversion of phosphatidic acid into diacylglycerol. Last, the enzyme diacylglycerol O-acyltransferase synthesizes triacylglycerol from diacylglycerol and a fatty acyl-CoA.

Proteins
Glycerol-3-phosphate dehydrogenase [NAD(+)] (Gpd1l, D3ZAP9); Glycerol-3-phosphate acyltransferase 2, mitochondrial (Gpat2, D3ZI76); 1-acylglycerol-3-phosphate O-acyltransferase 1; Lipin 2; Diacylglycerol O-acyltransferase 1 (Dgat1, Q9ERM3)

Metabolites
Anteisoheptadecanoyl-CoA; Coenzyme A; DG(10:0/14:0/0:0); Decanoyl-CoA; Dihydroxyacetone phosphate; Glycerol 3-phosphate; Hydrogen Ion; LPA(10:0/0:0); NAD; NADH; PA(10:0/14:0); Phosphate; TG(10:0/14:0/a-17:0); Tetradecanoyl-CoA; Water

Steps
1. NADH + Dihydroxyacetone phosphate + Hydrogen Ion => NAD + Glycerol 3-phosphate; catalysed by Glycerol-3-phosphate dehydrogenase [NAD(+)], cytoplasmic (Gpd1l)
2. Decanoyl-CoA + Glycerol 3-phosphate => Coenzyme A + LPA(10:0/0:0); catalysed by Glycerol-3-phosphate acyltransferase 2, mitochondrial (Gpat2)
3. Transport: LPA(10:0/0:0) [Mitochondrial Outer Membrane] => LPA(10:0/0:0) [Endoplasmic Reticulum Membrane]
4. LPA(10:0/0:0) + Tetradecanoyl-CoA => Coenzyme A + PA(10:0/14:0); catalysed by 1-acylglycerol-3-phosphate O-acyltransferase 1
5. PA(10:0/14:0) + Water => DG(10:0/14:0/0:0) + Phosphate; catalysed by Lipin 2
6. Anteisoheptadecanoyl-CoA + DG(10:0/14:0/0:0) => Coenzyme A + TG(10:0/14:0/a-17:0); catalysed by Diacylglycerol O-acyltransferase (Dgat1)

Linked pathways
Glycolysis via Dihydroxyacetone phosphate

Pathway: De Novo Triacylglycerol Biosynthesis TG(10:0/14:0/a-17:0) (SMP0104897, PW105938)